Glycine, serine and threonine metabolism in Lactobacillus johnsonii
Subsystem of Lactobacillus johnsonii strain 987_LJOH (Tjmoutinho/Lactobacillus), a genome-scale metabolic model of Lactobacillus johnsonii. It holds 11 reactions and 11 genes.
The model file names no subsystems; reactions are grouped by the subsystem or pathway that their identifiers have in BiGG, VMH, KEGG or MetaCyc, so a group may be only a fragment of its pathway.

- ATP + L-Aspartate <-> ADP + 4-Phospho-L-aspartate in the cytosol. ATP:L-aspartate 4-phosphotransferase (EC 2.7.2.4), encoded by 33959_._146_._peg_._1439.
- NADPH + H+ + 4-Phospho-L-aspartate -> NADP + Phosphate + L-Aspartate4-semialdehyde in the cytosol. L-Aspartate-4-semialdehyde:NADP+ oxidoreductase (phosphorylating) (EC 1.2.1.11), encoded by 33959_._146_._peg_._1440 or 33959_._146_._peg_._1440.
- NAD + L-Homoserine <-> NADH + H+ + L-Aspartate4-semialdehyde in the cytosol. L-Homoserine:NAD+ oxidoreductase (EC 1.1.1.3), encoded by 33959_._146_._peg_._1442 or 33959_._146_._peg_._1442.
- NADP + L-Homoserine <-> NADPH + H+ + L-Aspartate4-semialdehyde in the cytosol. L-Homoserine:NADP+ oxidoreductase (EC 1.1.1.3), encoded by 33959_._146_._peg_._1442 or 33959_._146_._peg_._1442.
- ATP + Glycerate <-> ADP + H+ + 3-Phosphoglycerate in the cytosol. ATP:(R)-glycerate 3-phosphotransferase (EC 2.7.1.31), encoded by 33959_._146_._peg_._210 or 33959_._146_._peg_._1265.
- ATP + L-Homoserine <-> ADP + H+ + O-Phospho-L-homoserine in the cytosol. ATP:L-homoserine O-phosphotransferase (EC 2.7.1.39), encoded by 33959_._146_._peg_._1443.
- H2O + O-Phospho-L-homoserine -> Phosphate + L-Threonine in the cytosol. O-phospho-L-homoserine phosphate-lyase (adding water;L-threonine-forming) (EC 4.2.3.1, 4.2.99.2), encoded by 33959_._146_._peg_._1441.
- NADP + Choline <-> NADPH + H+ + Betaine aldehyde in the cytosol. rxn12191 (EC 1.1.1.-, 1.1.1.1), encoded by 33959_._146_._peg_._1224 or 33959_._146_._peg_._1244 or 33959_._146_._peg_._1883.
- NAD + Choline <-> NADH + H+ + Betaine aldehyde in the cytosol. choline dehydrogenase (EC 1.1.1.1), encoded by 33959_._146_._peg_._1224 or 33959_._146_._peg_._1244 or 33959_._146_._peg_._1883.
- S-Adenosyl-homocysteine + H+ + Sarcosine -> S-Adenosyl-L-methionine + Glycine in the cytosol. S-Adenosyl-L-methionine:glycine N-methyltransferase (EC 2.1.1.156, 2.1.1.162, 2.1.1.20), no gene assigned.
- H2O + Glycine + 5-10-Methylenetetrahydrofolate <-> L-Serine + Tetrahydrofolate in the cytosol. 5,10-Methylenetetrahydrofolate:glycine hydroxymethyltransferase (EC 2.1.2.1), encoded by 33959_._146_._peg_._886.

Genes: 33959_._146_._peg_._1439, 33959_._146_._peg_._210, 33959_._146_._peg_._1265, 33959_._146_._peg_._886, 33959_._146_._peg_._1442, 33959_._146_._peg_._1440, 33959_._146_._peg_._1443, 33959_._146_._peg_._1224, 33959_._146_._peg_._1244, 33959_._146_._peg_._1883, 33959_._146_._peg_._1441